Citrate cycle (TCA cycle) in Enterobacter ludwigii
Subsystem of 299767.18 (emmamglass/ProbioticsAndWomensHealth), a genome-scale metabolic model of Enterobacter ludwigii. It holds 12 reactions and 27 genes.
The model file names no subsystems; reactions are grouped by the subsystem or pathway that their identifiers have in BiGG, VMH, KEGG or MetaCyc, so a group may be only a fragment of its pathway.
Identifiers like elg:BH714_06020 are KEGG genes, often of other species, which seem to stand in for this genome's matching genes.

1. Fumarate Hydratase, EC 4.2.1.2
   L-Malate ⇌ H2O + Fumarate  (cytosol)
   Genes: elg:BH714_06020 or elg:BH714_10330 or ccv:CCV52592_0433 or elg:BH714_06025

2. Complex_II, EC 1.3.5.1
   Succinate + Q ⇌ QH2 + Fumarate  (cytosol)
   Genes: eec:EcWSU1_00356 or lpd:AYR62_15150 or eec:EcWSU1_01270 or elg:BH714_02470 or elg:BH714_16455 or elg:BH714_16450 or elg:BH714_10320 or eec:EcWSU1_01272 or ecln:ECNIH4_16075 or lhk:LHK_02418 or eec:EcWSU1_00359

3. Malate Dehydrogenase (Nad), EC 1.1.1.299, 1.1.1.37
   NAD + L-Malate ⇌ NADH + Oxaloacetate + H+  (cytosol)
   Genes: eec:EcWSU1_04040

4. Citrate Synthase, EC 2.3.3.1, 2.3.3.16, 2.3.3.3
   H2O + Acetyl-CoA + Oxaloacetate → CoA + H+ + Citrate  (cytosol)
   Genes: eec:EcWSU1_01268

5. Aconitate Hydratase, EC 4.2.1.3, 4.2.1.4
   Citrate ⇌ H2O + cis-Aconitate  (cytosol)
   Genes: hyf:DTO96_101282 or elg:BH714_08350 or eec:EcWSU1_00735

6. Aconitate Hydratase, Cytoplasmic, Putative / Citrate Hydro-Lyase/Aconitase, Putative, EC 4.2.1.3
   H2O + cis-Aconitate ⇌ Isocitrate  (cytosol)
   Genes: hyf:DTO96_101282 or elg:BH714_08350 or eec:EcWSU1_00735

7. Isocitrate:Nadp+ Oxidoreductase, EC 1.1.1.42
   NADP + Isocitrate ⇌ NADPH + H+ + Oxalosuccinate  (cytosol)
   Genes: seo:STM14_1485 or elg:BH714_04755

8. IDH (ambiguous), EC 1.1.1.42, 4.1.1.-
   Oxalosuccinate + H+ → CO2 + 2-Oxoglutarate  (cytosol)
   Genes: seo:STM14_1485 or elg:BH714_04755

9. 2-Oxoglutarate Dehydrogenase E1 Component, Putative / Oxoglutarate Decarboxylase, Putative / Alpha-Ketoglutaric Dehydrogenase, Putative, EC 1.2.4.2
   2-Oxoglutarate + TPP + H+ → 3-Carboxy-1-hydroxypropyl-ThPP + CO2  (cytosol)
   Genes: eec:EcWSU1_01273

10. 2-oxoglutarate dehydrogenase E1 component, putative / oxoglutarate decarboxylase, putative / alpha-ketoglutaric dehydrogenase, putative, EC 1.2.4.2
   Enzyme N6-(lipoyl)lysine + 3-Carboxy-1-hydroxypropyl-ThPP ⇌ S-Succinyldihydrolipoamide-E + TPP  (cytosol)
   Genes: eec:EcWSU1_01273

11. 2-oxoacid dehydrogenase family protein, EC 2.3.1.61
   Dihydrolipoamide-E + Succinyl-CoA ⇌ S-Succinyldihydrolipoamide-E + CoA  (cytosol)
   Genes: elg:BH714_02495

12. Succinate Thiokinase, EC 6.2.1.5
   ATP + CoA + Succinate ⇌ ADP + Phosphate + Succinyl-CoA  (cytosol)
   Genes: eec:EcWSU1_01276 or enc:ECL_03004 or cma:Cmaq_1221

Genes: elg:BH714_06020, elg:BH714_10330, ccv:CCV52592_0433, elg:BH714_06025, eec:EcWSU1_00356, lpd:AYR62_15150, eec:EcWSU1_01270, elg:BH714_02470, elg:BH714_16455, elg:BH714_16450, elg:BH714_10320, eec:EcWSU1_01272, ecln:ECNIH4_16075, lhk:LHK_02418, eec:EcWSU1_00359, hyf:DTO96_101282, elg:BH714_08350, eec:EcWSU1_00735, eec:EcWSU1_01273, elg:BH714_02495, eec:EcWSU1_04040, eec:EcWSU1_01276, enc:ECL_03004, cma:Cmaq_1221, seo:STM14_1485, elg:BH714_04755, eec:EcWSU1_01268